Lreu_ra_me (Lactobacillus_reuteri_MM41A_GEM): pyrimidine deoxyribonucleotides de novo biosynthesis I
Organism: Limosilactobacillus reuteri
5 reactions and 4 genes.

1. dUDP kinase (DUDPKIN-RXN)
   ATP + dUDP => ADP + dUTP  (unknownCompartment1)
   Genes: MBLCLPDI_00219

2. dCDP kinase (DCDPKIN-RXN)
   ATP + dCDP => ADP + dCTP  (unknownCompartment1)
   Genes: MBLCLPDI_00219 or MBLCLPDI_01614

3. dTMP synthase;thymidylate synthase;5,10-methylenetetrahydrofolate:dUMP C-methyltransferase (THYMIDYLATESYN-RXN)
   dUMP + (-)CH2H4folate => DIHYDROFOLATE-GLU-N + dTMP  (unknownCompartment1)
   Genes: MBLCLPDI_00857

4. thymidylate kinase;dTMP kinase (DTMPKI-RXN)
   ATP + dTMP => ADP + dTDP  (unknownCompartment1)
   Genes: MBLCLPDI_00359

5. dTDP kinase (DTDPKIN-RXN)
   ATP + dTDP => ADP + dTTP  (unknownCompartment1)
   Genes: MBLCLPDI_00219 or MBLCLPDI_01614